peptidoglycan biosynthesis I (meso-diaminopimelate containing) in an organism or community that the file does not name
Subsystem of Prokaryote_Universal (emmamglass/reconstructor), a genome-scale metabolic model of an organism or community that the file does not name. It holds 4 reactions.
The model file names no subsystems; reactions are grouped by the subsystem or pathway that their identifiers have in BiGG, VMH, KEGG or MetaCyc, so a group may be only a fragment of its pathway.

1. TRANS-RXN0-286.cp
   GlcNAc-(1->4)-MurNAc-pentapeptide-diphosphoundecaprenol [extracellular] <-> GlcNAc-(1->4)-MurNAc-pentapeptide-diphosphoundecaprenol [cytosol]

2. UDP-N-acetyl-D-glucosamine:N-acetylmuramoyl-L-alanyl-D-glutamyl-meso-2,6-diaminopimelyl-D-alanyl-D-alanine-diphosphoundecaprenol 4-beta-N-acetylglucosaminlytransferase, EC 2.4.1.227
   UDP-N-acetylglucosamine + Undecaprenyl-diphospho-N-acetylmuramoyl-L-alanyl-D-glutamyl-meso-2-6-diaminopimeloyl-D-alanyl-D-alanine <-> UDP + GlcNAc-(1->4)-MurNAc-pentapeptide-diphosphoundecaprenol  (cytosol)

3. UDP-N-acetyl-D-glucosamine:N-acetylmuramoyl-L-alanyl-D-glutamyl-meso-2,6-diaminopimelyl-D-alanyl-D-alanine-diphosphoundecaprenol 4-beta-N-acetylglucosaminlytransferase, EC 2.4.1.227
   UDP-N-acetylglucosamine + Undecaprenyl-diphospho-N-acetylmuramoyl-L-alanyl-D-glutamyl-meso-2-6-diaminopimeloyl-D-alanyl-D-alanine <-> UDP + GlcNAc-(1->4)-MurNAc-pentapeptide-diphosphoundecaprenol  (cytosol)

4. UDP-N-acetylmuramoyl-L-alanyl-D-glutamyl-meso-2,6-diaminopimelyl-D-alanyl-D-alanine:undecaprenyl-phosphate transferase, EC 2.7.8.13
   UDP-N-acetylmuramoyl-L-Ala-D-gamma-Glu-6-carboxy-L-Lys-(D-Ala)2 + (2Z,6Z,10Z,14Z,18Z,22Z,26Z,30Z,34E,38E)-3,7,11,15,19,23,27,31,35,39,43-undecamethyltetratetraconta-2,6,10,14,18,22,26,30,34,38,42-undecaen-1-yl phosphate <-> UMP + Undecaprenyl-diphospho-N-acetylmuramoyl-L-alanyl-D-glutamyl-meso-2-6-diaminopimeloyl-D-alanyl-D-alanine  (cytosol)